A KEGG organism pathway
Organism: Labrenzia sp. VG12 (Prokaryotes > Bacteria > Alphaproteobacteria > Labrenzia)
The steps and any description are KEGG's general ones. This genome's genes are matched to them by orthology.

Reaction sequence 1
Step 1: Pyruvate + Thiamin diphosphate => 2-(alpha-Hydroxyethyl)thiamine diphosphate. Pyruvate + Thiamin diphosphate <=> 2-(alpha-Hydroxyethyl)thiamine diphosphate + CO2 (R00014, EC 1.2.4.1). Catalysed by pyruvate dehydrogenase E1 component subunit alpha: pdhA (CHH27_06245); pyruvate dehydrogenase E1 component subunit beta: CHH27_06240.
Step 2: 2-(alpha-Hydroxyethyl)thiamine diphosphate + Enzyme N6-(lipoyl)lysine <=> [Dihydrolipoyllysine-residue acetyltransferase] S-acetyldihydrolipoyllysine + Thiamin diphosphate (R03270, EC 1.2.4.1). Catalysed by pyruvate dehydrogenase E1 component subunit alpha: pdhA; pyruvate dehydrogenase E1 component subunit beta: CHH27_06240.
Step 3: [Dihydrolipoyllysine-residue acetyltransferase] S-acetyldihydrolipoyllysine => Acetyl-CoA + Enzyme N6-(dihydrolipoyl)lysine. Acetyl-CoA + Enzyme N6-(dihydrolipoyl)lysine <=> CoA + [Dihydrolipoyllysine-residue acetyltransferase] S-acetyldihydrolipoyllysine (R02569, EC 2.3.1.12). Catalysed by pyruvate dehydrogenase E2 component (dihydrolipoyllysine-residue acetyltransferase): CHH27_06235.
* Alternative to steps 1-3: Pyruvate => Acetyl-CoA. Pyruvate + CoA + NAD+ <=> Acetyl-CoA + CO2 + NADH + H+ (R00209, EC 1.2.1.104). Catalysed by pyruvate dehydrogenase E1 component subunit alpha: pdhA; pyruvate dehydrogenase E1 component subunit beta: CHH27_06240; dihydrolipoyl dehydrogenase: lpdA (CHH27_06230), lpdA (CHH27_16140), CHH27_21955; pyruvate dehydrogenase E2 component (dihydrolipoyllysine-residue acetyltransferase): CHH27_06235. Alternatively: 2 Reduced ferredoxin + Acetyl-CoA + CO2 + 2 H+ <=> 2 Oxidized ferredoxin + Pyruvate + CoA (R01196, EC 1.2.7.1). Catalysed by pyruvate ferredoxin oxidoreductase alpha subunit: porA (CHH27_05000); pyruvate ferredoxin oxidoreductase beta subunit: CHH27_05005; pyruvate ferredoxin oxidoreductase gamma subunit: CHH27_04995.
Step 4: Enzyme N6-(dihydrolipoyl)lysine <=> Enzyme N6-(lipoyl)lysine. Enzyme N6-(dihydrolipoyl)lysine + NAD+ <=> Enzyme N6-(lipoyl)lysine + NADH + H+ (R07618, EC 1.8.1.4). Catalysed by dihydrolipoyl dehydrogenase: lpdA, CHH27_21955.

Reaction sequence 2
Step 1: Octanoyl-[acp] => [Lipoyl-carrier protein E2]-N6-octanoyl-L-lysine. Octanoyl-[acp] + Lipoyl-carrier protein E2 <=> [Lipoyl-carrier protein E2]-N6-octanoyl-L-lysine + Acyl-carrier protein (R12427, EC 2.3.1.181). Catalysed by lipoyl(octanoyl) transferase: CHH27_07585.
Step 2: [Lipoyl-carrier protein E2]-N6-octanoyl-L-lysine => Enzyme N6-(dihydrolipoyl)lysine. [Lipoyl-carrier protein E2]-N6-octanoyl-L-lysine + [Fe-S] cluster scaffold protein carrying a [4Fe-4S]2+ cluster + 2 S-Adenosyl-L-methionine + 2 Reduced [2Fe-2S] ferredoxin + 8 H+ <=> Enzyme N6-(dihydrolipoyl)lysine + [Fe-S] cluster scaffold protein + 2 Hydrogen sulfide + 4 Fe2+ + 2 L-Methionine + 2 5'-Deoxyadenosine + 2 Oxidized [2Fe-2S] ferredoxin (R12423, EC 2.8.1.8). Catalysed by lipoyl synthase: lipA (CHH27_06195).
Step 3: From the substrate of step 1: Octanoyl-[acp] => [Glycine cleavage system H]-N6-octanoyl-L-lysine. Octanoyl-[acp] + Glycine cleavage system H <=> [Glycine cleavage system H]-N6-octanoyl-L-lysine + Acyl-carrier protein (R12428, EC 2.3.1.181). Catalysed by lipoyl(octanoyl) transferase: CHH27_07585.
Step 4: [Glycine cleavage system H]-N6-octanoyl-L-lysine => Dihydrolipoylprotein. [Glycine cleavage system H]-N6-octanoyl-L-lysine + [Fe-S] cluster scaffold protein carrying a [4Fe-4S]2+ cluster + 2 S-Adenosyl-L-methionine + 2 Reduced [2Fe-2S] ferredoxin + 8 H+ <=> Dihydrolipoylprotein + [Fe-S] cluster scaffold protein + 2 Hydrogen sulfide + 4 Fe2+ + 2 L-Methionine + 2 5'-Deoxyadenosine + 2 Oxidized [2Fe-2S] ferredoxin (R12424, EC 2.8.1.8). Catalysed by lipoyl synthase: lipA.

Reaction sequence 3
Step 1: Glycine + Lipoylprotein <=> [Protein]-S8-aminomethyldihydrolipoyllysine + CO2 (R03425, EC 1.4.4.2). Catalysed by glycine cleavage system P protein (glycine dehydrogenase) subunit 1: CHH27_25725; glycine cleavage system P protein (glycine dehydrogenase) subunit 2: CHH27_25735.
Step 2: [Protein]-S8-aminomethyldihydrolipoyllysine + Tetrahydrofolate <=> Dihydrolipoylprotein + 5,10-Methylenetetrahydrofolate + Ammonia (R04125, EC 2.1.2.10). Catalysed by glycine cleavage system T protein (aminomethyltransferase): CHH27_25710.
Step 3: Dihydrolipoylprotein <=> Lipoylprotein. Dihydrolipoylprotein + NAD+ <=> Lipoylprotein + NADH + H+ (R03815, EC 1.8.1.4). Catalysed by dihydrolipoyl dehydrogenase: lpdA, CHH27_21955.
Step 4: From the substrate of step 2: Glycine + Tetrahydrofolate => Ammonia + 5,10-Methylenetetrahydrofolate. Glycine + Tetrahydrofolate + NAD+ <=> 5,10-Methylenetetrahydrofolate + Ammonia + CO2 + NADH + H+ (R01221, EC 1.4.1.27). Catalysed by glycine cleavage system P protein (glycine dehydrogenase) subunit 1: CHH27_25725; glycine cleavage system P protein (glycine dehydrogenase) subunit 2: CHH27_25735; dihydrolipoyl dehydrogenase: lpdA, CHH27_21955; glycine cleavage system T protein (aminomethyltransferase): CHH27_25710; glycine cleavage system H protein: gcvH (CHH27_25715).

Further reactions
* Links Enzyme N6-(dihydrolipoyl)lysine + 2-Methylpropanoyl-CoA and [Dihydrolipoyllysine-residue (2-methylpropanoyl)transferase] S-(2-methylpropanoyl)dihydrolipoyllysine. 2-Methylpropanoyl-CoA + Enzyme N6-(dihydrolipoyl)lysine <=> CoA + [Dihydrolipoyllysine-residue (2-methylpropanoyl)transferase] S-(2-methylpropanoyl)dihydrolipoyllysine (R02662, EC 2.3.1.168). Catalysed by 2-oxoisovalerate dehydrogenase E2 component (dihydrolipoyl transacylase): CHH27_16135.
* Links Enzyme N6-(dihydrolipoyl)lysine + (S)-2-Methylbutanoyl-CoA and [Dihydrolipoyllysine-residue (2-methylpropanoyl)transferase] S-(2-methylbutanoyl)dihydrolipoyllysine. (S)-2-Methylbutanoyl-CoA + Enzyme N6-(dihydrolipoyl)lysine <=> CoA + [Dihydrolipoyllysine-residue (2-methylpropanoyl)transferase] S-(2-methylbutanoyl)dihydrolipoyllysine (R03174, EC 2.3.1.168). Catalysed by 2-oxoisovalerate dehydrogenase E2 component (dihydrolipoyl transacylase): CHH27_16135.
* Links Enzyme N6-(dihydrolipoyl)lysine + 3-Methylbutanoyl-CoA and [Dihydrolipoyllysine-residue (2-methylpropanoyl)transferase] S-(3-methylbutanoyl)dihydrolipoyllysine. 3-Methylbutanoyl-CoA + Enzyme N6-(dihydrolipoyl)lysine <=> CoA + [Dihydrolipoyllysine-residue (2-methylpropanoyl)transferase] S-(3-methylbutanoyl)dihydrolipoyllysine (R04097, EC 2.3.1.168). Catalysed by 2-oxoisovalerate dehydrogenase E2 component (dihydrolipoyl transacylase): CHH27_16135.
* 2-Oxoglutarate + Thiamin diphosphate => 3-Carboxy-1-hydroxypropyl-ThPP. 2-Oxoglutarate + Thiamin diphosphate <=> 3-Carboxy-1-hydroxypropyl-ThPP + CO2 (R00621, EC 1.2.4.2). Catalysed by 2-oxoglutarate dehydrogenase E1 component: CHH27_21930.
* 3-Carboxy-1-hydroxypropyl-ThPP + Enzyme N6-(lipoyl)lysine <=> [Dihydrolipoyllysine-residue succinyltransferase] S-succinyldihydrolipoyllysine + Thiamin diphosphate (R03316, EC 1.2.4.2). Catalysed by 2-oxoglutarate dehydrogenase E1 component: CHH27_21930.
* Links Thiamin diphosphate + 3-Methyl-2-oxobutanoic acid and 2-Methyl-1-hydroxypropyl-ThPP. 3-Methyl-2-oxobutanoic acid + Thiamin diphosphate <=> 2-Methyl-1-hydroxypropyl-ThPP + CO2 (R07599, EC 1.2.4.4). Catalysed by 2-oxoisovalerate dehydrogenase E1 component subunit alpha: CHH27_16125; 2-oxoisovalerate dehydrogenase E1 component subunit beta: CHH27_16130.
* Links 2-Methyl-1-hydroxypropyl-ThPP + Enzyme N6-(lipoyl)lysine and Thiamin diphosphate + [Dihydrolipoyllysine-residue (2-methylpropanoyl)transferase] S-(2-methylpropanoyl)dihydrolipoyllysine. 2-Methyl-1-hydroxypropyl-ThPP + Enzyme N6-(lipoyl)lysine <=> [Dihydrolipoyllysine-residue (2-methylpropanoyl)transferase] S-(2-methylpropanoyl)dihydrolipoyllysine + Thiamin diphosphate (R07600, EC 1.2.4.4). Catalysed by 2-oxoisovalerate dehydrogenase E1 component subunit alpha: CHH27_16125; 2-oxoisovalerate dehydrogenase E1 component subunit beta: CHH27_16130.
* Links Thiamin diphosphate + 4-Methyl-2-oxopentanoate and 3-Methyl-1-hydroxybutyl-ThPP. 4-Methyl-2-oxopentanoate + Thiamin diphosphate <=> 3-Methyl-1-hydroxybutyl-ThPP + CO2 (R07601, EC 1.2.4.4). Catalysed by 2-oxoisovalerate dehydrogenase E1 component subunit alpha: CHH27_16125; 2-oxoisovalerate dehydrogenase E1 component subunit beta: CHH27_16130.
* Links 3-Methyl-1-hydroxybutyl-ThPP + Enzyme N6-(lipoyl)lysine and Thiamin diphosphate + [Dihydrolipoyllysine-residue (2-methylpropanoyl)transferase] S-(3-methylbutanoyl)dihydrolipoyllysine. 3-Methyl-1-hydroxybutyl-ThPP + Enzyme N6-(lipoyl)lysine <=> [Dihydrolipoyllysine-residue (2-methylpropanoyl)transferase] S-(3-methylbutanoyl)dihydrolipoyllysine + Thiamin diphosphate (R07602, EC 1.2.4.4). Catalysed by 2-oxoisovalerate dehydrogenase E1 component subunit alpha: CHH27_16125; 2-oxoisovalerate dehydrogenase E1 component subunit beta: CHH27_16130.
* Links Thiamin diphosphate + (S)-3-Methyl-2-oxopentanoic acid and 2-Methyl-1-hydroxybutyl-ThPP. (S)-3-Methyl-2-oxopentanoic acid + Thiamin diphosphate <=> 2-Methyl-1-hydroxybutyl-ThPP + CO2 (R07603, EC 1.2.4.4). Catalysed by 2-oxoisovalerate dehydrogenase E1 component subunit alpha: CHH27_16125; 2-oxoisovalerate dehydrogenase E1 component subunit beta: CHH27_16130.
* Links 2-Methyl-1-hydroxybutyl-ThPP + Enzyme N6-(lipoyl)lysine and Thiamin diphosphate + [Dihydrolipoyllysine-residue (2-methylpropanoyl)transferase] S-(2-methylbutanoyl)dihydrolipoyllysine. 2-Methyl-1-hydroxybutyl-ThPP + Enzyme N6-(lipoyl)lysine <=> [Dihydrolipoyllysine-residue (2-methylpropanoyl)transferase] S-(2-methylbutanoyl)dihydrolipoyllysine + Thiamin diphosphate (R07604, EC 1.2.4.4). Catalysed by 2-oxoisovalerate dehydrogenase E1 component subunit alpha: CHH27_16125; 2-oxoisovalerate dehydrogenase E1 component subunit beta: CHH27_16130.
* [Dihydrolipoyllysine-residue succinyltransferase] S-glutaryldihydrolipoyllysine => Enzyme N6-(dihydrolipoyl)lysine + Glutaryl-CoA. Glutaryl-CoA + Enzyme N6-(dihydrolipoyl)lysine <=> CoA + [Dihydrolipoyllysine-residue succinyltransferase] S-glutaryldihydrolipoyllysine (R02571, EC 2.3.1.61). Catalysed by 2-oxoglutarate dehydrogenase E2 component (dihydrolipoamide succinyltransferase): CHH27_21935.
* [Dihydrolipoyllysine-residue succinyltransferase] S-succinyldihydrolipoyllysine => Succinyl-CoA + Enzyme N6-(dihydrolipoyl)lysine. Succinyl-CoA + Enzyme N6-(dihydrolipoyl)lysine <=> CoA + [Dihydrolipoyllysine-residue succinyltransferase] S-succinyldihydrolipoyllysine (R02570, EC 2.3.1.61). Catalysed by 2-oxoglutarate dehydrogenase E2 component (dihydrolipoamide succinyltransferase): CHH27_21935.

This pathway is Lipoic acid metabolism - Labrenzia sp. VG12.
KEGG pathway labr00785
Class: Metabolism > Metabolism of cofactors and vitamins

Modules complete in this genome
* Glycine cleavage system (M00621)
* Pyruvate oxidation, pyruvate => acetyl-CoA (M00307)
* Lipoic acid biosynthesis, plants and bacteria, octanoyl-ACP => dihydrolipoyl-E2/H (M00881)
